One subsystem of AGORA2 Bacillus cereus BDRD ST196, a genome-scale metabolic model of Bacillus cereus BDRD ST196, version 2.01: 18 reactions and 19 genes.

reaction | equation | compartment | EC | gene rule | PMID
1-deoxy-D-xylulose 5-phosphate synthase | Glyceraldehyde 3-phosphate + proton + Pyruvate -> Carbon dioxide + 1-deoxy-D-xylulose 5-phosphate | cytosol | 4.1.3.37 | 526976.3.732.peg | -
1-deoxy-D-xylulose reductoisomerase, reversible | 1-deoxy-D-xylulose 5-phosphate + proton + Nicotinamide adenine dinucleotide phosphate - reduced <-> 2-C-methyl-D-erythritol 4-phosphate + Nicotinamide adenine dinucleotide phosphate | cytosol | 1.1.1.267 | BCERE0014_RS17010 or WP_002014547.1 | -
2-C-methyl-D-erythritol 4-phosphate cytidylyltransferase | 2-C-methyl-D-erythritol 4-phosphate + CTP + proton -> 4-(cytidine 5-diphospho)-2-C-methyl-D-erythritol + Diphosphate | cytosol | 2.7.7.60 | BCERE0014_RS00680 or WP_002009811.1 | -
4-(cytidine 5-diphospho)-2-C-methyl-D-erythritol kinase | 4-(cytidine 5-diphospho)-2-C-methyl-D-erythritol + ATP -> 2-phospho-4-(cytidine 5-diphospho)-2-C-methyl-D-erythritol + ADP + proton | cytosol | 2.7.1.148 | BCERE0014_RS00265 | -
2-C-methyl-D-erythritol 2,4-cyclodiphosphate synthase | 2-phospho-4-(cytidine 5-diphospho)-2-C-methyl-D-erythritol -> 2-C-methyl-D-erythritol 2,4-cyclodiphosphate + CMP | cytosol | 4.6.1.12 | BCERE0014_RS00675 or WP_000488386.1 | -
2C-methyl-D-erythritol 2,4 cyclodiphosphate dehydratase | 2-C-methyl-D-erythritol 2,4-cyclodiphosphate + Nicotinamide adenine dinucleotide - reduced -> 1-hydroxy-2-methyl-2-(E)-butenyl 4-diphosphate + Water + Nicotinamide adenine dinucleotide | cytosol | 1.17.7.1 | BCERE0014_RS19740 | -
1-hydroxy-2-methyl-2-(E)-butenyl 4-diphosphate reductase (dmpp) | 1-hydroxy-2-methyl-2-(E)-butenyl 4-diphosphate + proton + Nicotinamide adenine dinucleotide - reduced -> Dimethylallyl diphosphate + Water + Nicotinamide adenine dinucleotide | cytosol | 1.17.1.2 | WP_002015175.1 or BCERE0014_RS19695 | -
4-hydroxy-3-methylbut-2-enyl diphosphate reductase (NADP), reversible | 1-hydroxy-2-methyl-2-(E)-butenyl 4-diphosphate + proton + Nicotinamide adenine dinucleotide phosphate - reduced <-> Dimethylallyl diphosphate + Water + Nicotinamide adenine dinucleotide phosphate | cytosol | 1.17.1.2 | BCERE0014_RS19695 or WP_002015175.1 | -
dimethylallyl-diphosphate:leachianone-G 2-dimethylallyltransferase | Dimethylallyl diphosphate + Leachianone G <-> Diphosphate + Sophoraflavanone G | cytosol | - | BCERE0014_RS16930 | -
dimethylallyl-diphosphate:naringenin 8-dimethylallyltransferase | Dimethylallyl diphosphate + Naringenin <-> Flavaprenin + Diphosphate | cytosol | - | WP_002033193.1 or BCERE0014_RS22515 or BCERE0014_RS14825 | -
1-hydroxy-2-methyl-2-(E)-butenyl 4-diphosphate reductase (ipdp) | 1-hydroxy-2-methyl-2-(E)-butenyl 4-diphosphate + proton + Nicotinamide adenine dinucleotide - reduced -> Water + Isopentenyl diphosphate + Nicotinamide adenine dinucleotide | cytosol | 1.17.1.2 | BCERE0014_RS19695 or WP_002015175.1 | -
geranylgeranyltranstransferase | 2-trans,6-trans,10-trans-geranylgeranyl diphosphate(3-) + Isopentenyl diphosphate -> all-trans-Pentaprenyl diphosphate + Diphosphate | cytosol | 2.5.1.81 | (BCERE0014_RS06845 or WP_002011823.1) or BCERE0014_RS06835 | -
trans-pentaprenyltranstransferase | Isopentenyl diphosphate + all-trans-Pentaprenyl diphosphate -> all-trans-Hexaprenyl diphosphate + Diphosphate | cytosol | 2.5.1.90 | (BCERE0014_RS06845 or WP_002011823.1) or BCERE0014_RS06835 | -
trans-hexaprenyltranstransferase | all-trans-Hexaprenyl diphosphate + Isopentenyl diphosphate -> all-trans-Heptaprenyl diphosphate + Diphosphate | cytosol | 2.5.1.30 | (BCERE0014_RS06845 or WP_002011823.1) and BCERE0014_RS06835 | -
all-trans-Heptaprenyltransferase | all-trans-Heptaprenyl diphosphate + Isopentenyl diphosphate -> all-trans-Octaprenyl diphosphate + Diphosphate | cytosol | 2.5.1.90 | - | -
prenyl transferase | Farnesyl diphosphate + 4 Isopentenyl diphosphate -> all-trans-Heptaprenyl diphosphate + 4 Diphosphate | cytosol | 2.5.1.30 | - | -
isopentenyl-diphosphateNAD(P)+ oxidoreductase | 1-hydroxy-2-methyl-2-(E)-butenyl 4-diphosphate + proton + Nicotinamide adenine dinucleotide phosphate - reduced -> Water + Isopentenyl diphosphate + Nicotinamide adenine dinucleotide phosphate | cytosol | 1.17.1.2 | BCERE0014_RS19695 or WP_002015175.1 | -
S-prenyl-L-cysteine:oxygen oxidoreductase | Water + O2 + Prenyl-L-cysteine -> L-cysteine + Hydrogen peroxide + Prenal | cytosol | - | WP_002031203.1 | -

Genes: BCERE0014_RS00265, WP_002015175.1, BCERE0014_RS19695, BCERE0014_RS17010, WP_002014547.1, 526976.3.732.peg, BCERE0014_RS06845, WP_002011823.1, BCERE0014_RS06835, BCERE0014_RS16930, BCERE0014_RS19740, BCERE0014_RS00675, WP_000488386.1, BCERE0014_RS00680, WP_002009811.1, WP_002033193.1, BCERE0014_RS22515, BCERE0014_RS14825, WP_002031203.1

Subsystem: Terpenoid backbone biosynthesis